One subsystem of Path2Models BMID000000141191, a genome-scale metabolic model of Acidaminococcus fermentans (strain ATCC 25085 / DSM 20731 / VR4): 13 reactions and 10 genes.
The model assigns no subsystems; reactions are grouped by the KEGG pathway of their KEGG reaction, so a group may be only a fragment of its pathway. Arrows are two-way because the pipeline did not curate directions.

- 2-oxoglutarate + L-phenylalanine ⇌ keto-phenylpyruvate + L-glutamate in the intracellular. L-Phenylalanine:2-oxoglutarate aminotransferase (EC 2.6.1.1, 2.6.1.24, 2.6.1.42, 2.6.1.5, 2.6.1.57, 2.6.1.58, 2.6.1.60, 2.6.1.7, 2.6.1.9), encoded by ACFER_RS04815 [Acfer_0918] or ACFER_RS02545 [Acfer_0482] or ACFER_RS03750 [Acfer_0715].
- H2O + NAD(+) + L-phenylalanine ⇌ H(+) + NADH(2-) + NH4(+) + keto-phenylpyruvate in the intracellular. L-phenylalanine:NAD+ oxidoreductase (deaminating) (EC 1.4.1.20, 1.4.1.9), encoded by ACFER_RS02545 [Acfer_0482] or ACFER_RS03750 [Acfer_0715] or ACFER_RS04815 [Acfer_0918].
- H(+) + NADH(2-) + 3-oxoadipyl-CoA(5-) ⇌ 3-hydroxyadipyl-CoA + NAD(+) in the intracellular. (S)-3-hydroxyacyl-CoA:NAD+ oxidoreductase (EC 1.1.1.157, 1.1.1.35), encoded by ACFER_RS07515 [Acfer_1476] or MetaCyc_GHUL_836_MONOMER.
- H(+) + NADH(2-) + phenylacetaldehyde ⇌ 2-phenylethanol + NAD(+) in the intracellular. Phenylethylalcohol:NAD+ oxidoreductase (EC 1.1.1.1, 1.1.1.90), encoded by MetaCyc_GHUL_942_MONOMER.
- H(+) + NADH(2-) + acetyl-CoA(4-) ⇌ CoA + acetaldehyde + NAD(+) in the intracellular. acetaldehyde:NAD+ oxidoreductase (CoA-acetylating) (EC 1.2.1.10), encoded by MetaCyc_GHUL_186_MONOMER.
- H2O + dioxygen + L-phenylalanine ⇌ NH4(+) + keto-phenylpyruvate + hydrogen peroxide in the intracellular. L-Phenylalanine:oxygen oxidoreductase (deaminating) (EC 1.4.3.2), encoded by ACFER_RS02545 [Acfer_0482] or ACFER_RS03750 [Acfer_0715] or ACFER_RS04815 [Acfer_0918].
- pyruvate + L-phenylalanine ⇌ keto-phenylpyruvate + L-alanine zwitterion in the intracellular. L-phenylalanine:pyruvate aminotransferase (EC 2.6.1.58), encoded by ACFER_RS02545 [Acfer_0482] or ACFER_RS03750 [Acfer_0715] or ACFER_RS04815 [Acfer_0918].
- benzoate + glycine ⇌ N-benzoylglycine + H2O in the intracellular. N-Benzoylglycine amidohydrolase (EC 3.5.1.32), encoded by ACFER_RS10275 [Acfer_2008] or MetaCyc_GHUL_2087_MONOMER.
- H2O + oxepin-CoA ⇌ 3-oxo-5,6-dehydrosuberyl-CoA semialdehyde in the intracellular. 2-oxepin-2(3H)-ylideneacetyl-CoA hydrolyase (EC 3.7.1.16), no gene assigned.
- H2O + 3-oxo-5,6-dehydrosuberyl-CoA semialdehyde + NADP(+) ⇌ 2 H(+) + 3-oxo-5,6-dehydrosuberyl-CoA + NADPH in the intracellular. 3-oxo-5,6-dehydrosuberyl-CoA semialdehyde:NADP+ oxidoreductase (EC 1.17.1.7), no gene assigned.
- oxepin-CoA ⇌ 2-(1,2-epoxy-1,2-dihydrophenyl)acetyl-CoA in the intracellular. 2-(1,2-epoxy-1,2-dihydrophenyl)acetyl-CoA isomerase (EC 5.3.3.18), encoded by MetaCyc_GHUL_1533_MONOMER.
- H2O + 2-(1,2-epoxy-1,2-dihydrophenyl)acetyl-CoA + NADP(+) ⇌ H(+) + dioxygen + phenylacetyl-CoA(4-) + NADPH in the intracellular. phenylacetyl-CoA:oxygen oxidoreductase (1,2-epoxidizing) (EC 1.14.13.149), no gene assigned.
- diphosphate(3-) + AMP + phenylacetyl-CoA(4-) ⇌ CoA + ATP + phenylacetate in the intracellular. Phenylacetate:CoA ligase (EC 6.2.1.-, 6.2.1.30), no gene assigned.

Genes: ACFER_RS04815, ACFER_RS02545, ACFER_RS03750, ACFER_RS10275, MetaCyc_GHUL_2087_MONOMER, ACFER_RS07515, MetaCyc_GHUL_836_MONOMER, MetaCyc_GHUL_942_MONOMER, MetaCyc_GHUL_186_MONOMER, MetaCyc_GHUL_1533_MONOMER

Subsystem: Phenylalanine metabolism